A KEGG organism pathway
Organism: Mycoplasmoides pneumoniae M129 (Prokaryotes > Bacteria > Mycoplasmatota > Mycoplasmoides)
Derived from the reference map by orthology, which does not show that the pathway is active here.

## Reaction sequence 1 (genes listed for only part of it)
Step 1: Ascorbate => L-Ascorbate 6-phosphate. Protein N(pi)-phospho-L-histidine + Ascorbate <=> Protein histidine + L-Ascorbate 6-phosphate (R07671, EC 2.7.1.194). Catalysed by ascorbate PTS system EIIA or EIIAB component: yjfU (MPN_494); ascorbate PTS system EIIB component: MPN_495; ascorbate PTS system EIIC component: yjfS (MPN_496).
Step 2: L-Ascorbate 6-phosphate => 3-Dehydro-L-gulonate 6-phosphate. Reaction R07677. No gene is listed for this step.
Step 3: 3-Dehydro-L-gulonate 6-phosphate => L-Xylulose 5-phosphate. 3-Dehydro-L-gulonate 6-phosphate + H+ <=> L-Xylulose 5-phosphate + CO2 (R07125, EC 4.1.1.85). Catalysed by 3-dehydro-L-gulonate-6-phosphate decarboxylase: yjfV (MPN_493).
Step 4: L-Xylulose 5-phosphate => L-Ribulose 5-phosphate. L-Ribulose 5-phosphate <=> L-Xylulose 5-phosphate (R03244, EC 5.1.3.22). Catalysed by L-ribulose-5-phosphate 3-epimerase: yjfW (MPN_492).
Step 5: L-Ribulose 5-phosphate <=> D-Xylulose 5-phosphate (R05850, EC 5.1.3.4). Catalysed by L-ribulose-5-phosphate 4-epimerase: araD (MPN_498).

The pathway described above: Ascorbate and aldarate metabolism - Mycoplasmoides pneumoniae M129
KEGG pathway mpn00053
Class: Metabolism > Carbohydrate metabolism
